Generated by homology with MetaCyc database (JunGeng/Microbiota-D3): guanosine ribonucleotides de novo biosynthesis
Organism: Eubacterium limosum
4 reactions and 4 genes.

- IMP + NAD+ + H2O ⇌ NADH + H+ + XMP in the system. IMP dehydrogenase;inosine-5'-monophosphate dehydrogenase;inosine 5'-monophosphate dehydrogenase (EC 1.1.1.205), encoded by B2M23_RS13340 [WP_013379467.1]. Rhea 11711; KEGG R01130.
- ATP + L-glutamine + H2O + XMP → AMP + L-glutamate + GMP + diphosphate + 2 H+ in the system. GMP synthase;xanthosine-5'-phosphate:L-glutamine amido-ligase (AMP-forming) (EC 6.3.5.2), encoded by guaA [WP_013379436.1] or guaA [WP_038351822.1]. Rhea 11681; KEGG R01231.
- ATP + GMP ⇌ ADP + GDP in the system. GMP kinase;guanylate kinase (EC 2.7.4.8), encoded by gmk [WP_038352642.1]. Rhea 20780; KEGG R00332.
- ATP + GDP → ADP + GTP in the system. GDP kinase (EC 2.7.4.6), encoded by B2M23_RS06430 [WP_038354264.1]. Rhea 27687; KEGG R00330.